Model Exported from COBRA Toolbox (hongzhonglu/yeast_GEM_multi_omics_analysis): SLIME reaction (part 2 of 2)
Organism: Saccharomyces cerevisiae S288C
188 reactions.

94. triglyceride (1-18:1, 2-18:1, 3-18:0) [endoplasmic reticulum membrane] SLIME rxn
   triglyceride (1-18:1, 2-18:1, 3-18:0) → 0.887465 triglyceride backbone + 0.284483 C18:0 chain + 0.564934 C18:1 chain  (cytoplasm)
   Note: pseudo-reaction part of the SLIMEr formalism (PR #112); units in mg/gDWh

95. triglyceride (1-16:0, 2-16:1, 3-18:1) [endoplasmic reticulum membrane] SLIME rxn
   triglyceride (1-16:0, 2-16:1, 3-18:1) → 0.831358 triglyceride backbone + 0.256429 C16:0 chain + 0.254413 C16:1 chain + 0.282467 C18:1 chain  (cytoplasm)
   Note: pseudo-reaction part of the SLIMEr formalism (PR #112); units in mg/gDWh

96. triglyceride (1-16:0, 2-18:1, 3-18:1) [endoplasmic reticulum membrane] SLIME rxn
   triglyceride (1-16:0, 2-18:1, 3-18:1) → 0.859411 triglyceride backbone + 0.256429 C16:0 chain + 0.564934 C18:1 chain  (cytoplasm)
   Note: pseudo-reaction part of the SLIMEr formalism (PR #112); units in mg/gDWh

97. triglyceride (1-16:1, 2-16:1, 3-18:1) [endoplasmic reticulum membrane] SLIME rxn
   triglyceride (1-16:1, 2-16:1, 3-18:1) → 0.829342 triglyceride backbone + 0.508826 C16:1 chain + 0.282467 C18:1 chain  (cytoplasm)
   Note: pseudo-reaction part of the SLIMEr formalism (PR #112); units in mg/gDWh

98. triglyceride (1-16:1, 2-18:1, 3-18:1) [endoplasmic reticulum membrane] SLIME rxn
   triglyceride (1-16:1, 2-18:1, 3-18:1) → 0.857395 triglyceride backbone + 0.254413 C16:1 chain + 0.564934 C18:1 chain  (cytoplasm)
   Note: pseudo-reaction part of the SLIMEr formalism (PR #112); units in mg/gDWh

99. triglyceride (1-18:0, 2-16:1, 3-18:1) [endoplasmic reticulum membrane] SLIME rxn
   triglyceride (1-18:0, 2-16:1, 3-18:1) → 0.859411 triglyceride backbone + 0.254413 C16:1 chain + 0.284483 C18:0 chain + 0.282467 C18:1 chain  (cytoplasm)
   Note: pseudo-reaction part of the SLIMEr formalism (PR #112); units in mg/gDWh

100. triglyceride (1-18:0, 2-18:1, 3-18:1) [endoplasmic reticulum membrane] SLIME rxn
   triglyceride (1-18:0, 2-18:1, 3-18:1) → 0.887465 triglyceride backbone + 0.284483 C18:0 chain + 0.564934 C18:1 chain  (cytoplasm)
   Note: pseudo-reaction part of the SLIMEr formalism (PR #112); units in mg/gDWh

101. triglyceride (1-18:1, 2-16:1, 3-18:1) [endoplasmic reticulum membrane] SLIME rxn
   triglyceride (1-18:1, 2-16:1, 3-18:1) → 0.857395 triglyceride backbone + 0.254413 C16:1 chain + 0.564934 C18:1 chain  (cytoplasm)
   Note: pseudo-reaction part of the SLIMEr formalism (PR #112); units in mg/gDWh

102. triglyceride (1-18:1, 2-18:1, 3-18:1) [endoplasmic reticulum membrane] SLIME rxn
   triglyceride (1-18:1, 2-18:1, 3-18:1) → 0.885449 triglyceride backbone + 0.8474 C18:1 chain  (cytoplasm)
   Note: pseudo-reaction part of the SLIMEr formalism (PR #112); units in mg/gDWh

103. ceramide-1 (C24) [Golgi] SLIME rxn
   ceramide-1 (C24) → 0.652142 ceramide backbone + 0.284483 C18:0 chain + 0.368644 C24:0 chain  (cytoplasm)
   Note: pseudo-reaction part of the SLIMEr formalism (PR #112); units in mg/gDWh

104. ceramide-1 (C26) [Golgi] SLIME rxn
   ceramide-1 (C26) → 0.680196 ceramide backbone + 0.284483 C18:0 chain + 0.396698 C26:0 chain  (cytoplasm)
   Note: pseudo-reaction part of the SLIMEr formalism (PR #112); units in mg/gDWh

105. ceramide-2 (C24) [Golgi] SLIME rxn
   ceramide-2 (C24) → 0.668141 ceramide backbone + 0.284483 C18:0 chain + 0.368644 C24:0 chain  (cytoplasm)
   Note: pseudo-reaction part of the SLIMEr formalism (PR #112); units in mg/gDWh

106. ceramide-2 (C26) [Golgi] SLIME rxn
   ceramide-2 (C26) → 0.696195 ceramide backbone + 0.284483 C18:0 chain + 0.396698 C26:0 chain  (cytoplasm)
   Note: pseudo-reaction part of the SLIMEr formalism (PR #112); units in mg/gDWh

107. ceramide-2' (C24) [Golgi] SLIME rxn
   ceramide-2' (C24) → 0.668141 ceramide backbone + 0.284483 C18:0 chain + 0.368644 C24:0 chain  (cytoplasm)
   Note: pseudo-reaction part of the SLIMEr formalism (PR #112); units in mg/gDWh

108. ceramide-2' (C26) [Golgi] SLIME rxn
   ceramide-2' (C26) → 0.696195 ceramide backbone + 0.284483 C18:0 chain + 0.396698 C26:0 chain  (cytoplasm)
   Note: pseudo-reaction part of the SLIMEr formalism (PR #112); units in mg/gDWh

109. ceramide-3 (C24) [Golgi] SLIME rxn
   ceramide-3 (C24) → 0.684141 ceramide backbone + 0.284483 C18:0 chain + 0.368644 C24:0 chain  (cytoplasm)
   Note: pseudo-reaction part of the SLIMEr formalism (PR #112); units in mg/gDWh

110. ceramide-3 (C26) [Golgi] SLIME rxn
   ceramide-3 (C26) → 0.712194 ceramide backbone + 0.284483 C18:0 chain + 0.396698 C26:0 chain  (cytoplasm)
   Note: pseudo-reaction part of the SLIMEr formalism (PR #112); units in mg/gDWh

111. ceramide-4 (C24) [Golgi] SLIME rxn
   ceramide-4 (C24) → 0.70014 ceramide backbone + 0.284483 C18:0 chain + 0.368644 C24:0 chain  (cytoplasm)
   Note: pseudo-reaction part of the SLIMEr formalism (PR #112); units in mg/gDWh

112. ceramide-4 (C26) [Golgi] SLIME rxn
   ceramide-4 (C26) → 0.728194 ceramide backbone + 0.284483 C18:0 chain + 0.396698 C26:0 chain  (cytoplasm)
   Note: pseudo-reaction part of the SLIMEr formalism (PR #112); units in mg/gDWh

113. phytosphingosine [endoplasmic reticulum] SLIME rxn
   phytosphingosine → 0.317513 long-chain base backbone + 0.284483 C18:0 chain  (cytoplasm)
   Note: pseudo-reaction part of the SLIMEr formalism (PR #112); units in mg/gDWh

114. phytosphingosine 1-phosphate [endoplasmic reticulum] SLIME rxn
   phytosphingosine 1-phosphate → 0.397493 long-chain base phosphate backbone + 0.284483 C18:0 chain  (cytoplasm)
   Note: pseudo-reaction part of the SLIMEr formalism (PR #112); units in mg/gDWh

115. sphinganine [endoplasmic reticulum] SLIME rxn
   sphinganine → 0.302521 long-chain base backbone + 0.284483 C18:0 chain  (cytoplasm)
   Note: pseudo-reaction part of the SLIMEr formalism (PR #112); units in mg/gDWh

116. sphinganine 1-phosphate [endoplasmic reticulum] SLIME rxn
   sphinganine 1-phosphate → 0.380485 long-chain base phosphate backbone + 0.284483 C18:0 chain  (cytoplasm)
   Note: pseudo-reaction part of the SLIMEr formalism (PR #112); units in mg/gDWh

117. phosphatidate (1-16:0, 2-16:1) [endoplasmic reticulum membrane] SLIME rxn
   phosphatidate (1-16:0, 2-16:1) → 0.64487 phosphatidate backbone + 0.256429 C16:0 chain + 0.254413 C16:1 chain  (cytoplasm)
   Note: pseudo-reaction part of the SLIMEr formalism (PR #112); units in mg/gDWh

118. phosphatidate (1-16:0, 2-18:1) [endoplasmic reticulum membrane] SLIME rxn
   phosphatidate (1-16:0, 2-18:1) → 0.67494 phosphatidate backbone + 0.256429 C16:0 chain + 0.282467 C18:1 chain  (cytoplasm)
   Note: pseudo-reaction part of the SLIMEr formalism (PR #112); units in mg/gDWh

119. phosphatidate (1-16:1, 2-16:1) [endoplasmic reticulum membrane] SLIME rxn
   phosphatidate (1-16:1, 2-16:1) → 0.64487 phosphatidate backbone + 0.508826 C16:1 chain  (cytoplasm)
   Note: pseudo-reaction part of the SLIMEr formalism (PR #112); units in mg/gDWh

120. phosphatidate (1-16:1, 2-18:1) [endoplasmic reticulum membrane] SLIME rxn
   phosphatidate (1-16:1, 2-18:1) → 0.672924 phosphatidate backbone + 0.254413 C16:1 chain + 0.282467 C18:1 chain  (cytoplasm)
   Note: pseudo-reaction part of the SLIMEr formalism (PR #112); units in mg/gDWh

121. phosphatidate (1-18:0, 2-16:1) [endoplasmic reticulum membrane] SLIME rxn
   phosphatidate (1-18:0, 2-16:1) → 0.67494 phosphatidate backbone + 0.254413 C16:1 chain + 0.284483 C18:0 chain  (cytoplasm)
   Note: pseudo-reaction part of the SLIMEr formalism (PR #112); units in mg/gDWh

122. phosphatidate (1-18:0, 2-18:1) [endoplasmic reticulum membrane] SLIME rxn
   phosphatidate (1-18:0, 2-18:1) → 0.702993 phosphatidate backbone + 0.284483 C18:0 chain + 0.282467 C18:1 chain  (cytoplasm)
   Note: pseudo-reaction part of the SLIMEr formalism (PR #112); units in mg/gDWh

123. phosphatidate (1-18:1, 2-16:1) [endoplasmic reticulum membrane] SLIME rxn
   phosphatidate (1-18:1, 2-16:1) → 0.672924 phosphatidate backbone + 0.254413 C16:1 chain + 0.282467 C18:1 chain  (cytoplasm)
   Note: pseudo-reaction part of the SLIMEr formalism (PR #112); units in mg/gDWh

124. phosphatidate (1-18:1, 2-18:1) [endoplasmic reticulum membrane] SLIME rxn
   phosphatidate (1-18:1, 2-18:1) → 0.700978 phosphatidate backbone + 0.564934 C18:1 chain  (cytoplasm)
   Note: pseudo-reaction part of the SLIMEr formalism (PR #112); units in mg/gDWh

125. diglyceride (1-16:0, 2-16:1) [endoplasmic reticulum membrane] SLIME rxn
   diglyceride (1-16:0, 2-16:1) → 0.568922 diglyceride backbone + 0.256429 C16:0 chain + 0.254413 C16:1 chain  (cytoplasm)
   Note: pseudo-reaction part of the SLIMEr formalism (PR #112); units in mg/gDWh

126. diglyceride (1-16:0, 2-18:1) [endoplasmic reticulum membrane] SLIME rxn
   diglyceride (1-16:0, 2-18:1) → 0.59496 diglyceride backbone + 0.256429 C16:0 chain + 0.282467 C18:1 chain  (cytoplasm)
   Note: pseudo-reaction part of the SLIMEr formalism (PR #112); units in mg/gDWh

127. diglyceride (1-16:1, 2-16:1) [endoplasmic reticulum membrane] SLIME rxn
   diglyceride (1-16:1, 2-16:1) → 0.56489 diglyceride backbone + 0.508826 C16:1 chain  (cytoplasm)
   Note: pseudo-reaction part of the SLIMEr formalism (PR #112); units in mg/gDWh

128. diglyceride (1-16:1, 2-18:1) [endoplasmic reticulum membrane] SLIME rxn
   diglyceride (1-16:1, 2-18:1) → 0.592944 diglyceride backbone + 0.254413 C16:1 chain + 0.282467 C18:1 chain  (cytoplasm)
   Note: pseudo-reaction part of the SLIMEr formalism (PR #112); units in mg/gDWh

129. diglyceride (1-18:0, 2-16:1) [endoplasmic reticulum membrane] SLIME rxn
   diglyceride (1-18:0, 2-16:1) → 0.59496 diglyceride backbone + 0.254413 C16:1 chain + 0.284483 C18:0 chain  (cytoplasm)
   Note: pseudo-reaction part of the SLIMEr formalism (PR #112); units in mg/gDWh

130. diglyceride (1-18:0, 2-18:1) [endoplasmic reticulum membrane] SLIME rxn
   diglyceride (1-18:0, 2-18:1) → 0.623014 diglyceride backbone + 0.284483 C18:0 chain + 0.282467 C18:1 chain  (cytoplasm)
   Note: pseudo-reaction part of the SLIMEr formalism (PR #112); units in mg/gDWh

131. diglyceride (1-18:1, 2-16:1) [endoplasmic reticulum membrane] SLIME rxn
   diglyceride (1-18:1, 2-16:1) → 0.592944 diglyceride backbone + 0.254413 C16:1 chain + 0.282467 C18:1 chain  (cytoplasm)
   Note: pseudo-reaction part of the SLIMEr formalism (PR #112); units in mg/gDWh

132. diglyceride (1-18:1, 2-18:1) [endoplasmic reticulum membrane] SLIME rxn
   diglyceride (1-18:1, 2-18:1) → 0.620998 diglyceride backbone + 0.564934 C18:1 chain  (cytoplasm)
   Note: pseudo-reaction part of the SLIMEr formalism (PR #112); units in mg/gDWh

133. sn-2-acyl-1-lysophosphatidylinositol (16:1) [endoplasmic reticulum membrane] SLIME rxn
   sn-2-acyl-1-lysophosphatidylinositol (16:1) → 0.564567 sn-2-acyl-1-lysophosphatidylinositol backbone + 0.254413 C16:1 chain  (cytoplasm)
   Note: pseudo-reaction part of the SLIMEr formalism (PR #112); units in mg/gDWh

134. sn-2-acyl-1-lysophosphatidylinositol (18:1) [endoplasmic reticulum membrane] SLIME rxn
   sn-2-acyl-1-lysophosphatidylinositol (18:1) → 0.592621 sn-2-acyl-1-lysophosphatidylinositol backbone + 0.282467 C18:1 chain  (cytoplasm)
   Note: pseudo-reaction part of the SLIMEr formalism (PR #112); units in mg/gDWh

135. phosphatidylglycerol (1-16:0, 2-16:1) [mitochondrial membrane] SLIME rxn
   phosphatidylglycerol (1-16:0, 2-16:1) → 0.720965 phosphatidylglycerol backbone + 0.256429 C16:0 chain + 0.254413 C16:1 chain  (cytoplasm)
   Note: pseudo-reaction part of the SLIMEr formalism (PR #112); units in mg/gDWh

136. phosphatidylglycerol (1-16:1, 2-16:1) [mitochondrial membrane] SLIME rxn
   phosphatidylglycerol (1-16:1, 2-16:1) → 0.71895 phosphatidylglycerol backbone + 0.508826 C16:1 chain  (cytoplasm)
   Note: pseudo-reaction part of the SLIMEr formalism (PR #112); units in mg/gDWh

137. phosphatidylglycerol (1-18:0, 2-16:1) [mitochondrial membrane] SLIME rxn
   phosphatidylglycerol (1-18:0, 2-16:1) → 0.749019 phosphatidylglycerol backbone + 0.254413 C16:1 chain + 0.284483 C18:0 chain  (cytoplasm)
   Note: pseudo-reaction part of the SLIMEr formalism (PR #112); units in mg/gDWh

138. phosphatidylglycerol (1-18:1, 2-16:1) [mitochondrial membrane] SLIME rxn
   phosphatidylglycerol (1-18:1, 2-16:1) → 0.747003 phosphatidylglycerol backbone + 0.254413 C16:1 chain + 0.282467 C18:1 chain  (cytoplasm)
   Note: pseudo-reaction part of the SLIMEr formalism (PR #112); units in mg/gDWh

139. phosphatidylglycerol (1-16:0, 2-18:1) [mitochondrial membrane] SLIME rxn
   phosphatidylglycerol (1-16:0, 2-18:1) → 0.749019 phosphatidylglycerol backbone + 0.256429 C16:0 chain + 0.282467 C18:1 chain  (cytoplasm)
   Note: pseudo-reaction part of the SLIMEr formalism (PR #112); units in mg/gDWh

140. phosphatidylglycerol (1-16:1, 2-18:1) [mitochondrial membrane] SLIME rxn
   phosphatidylglycerol (1-16:1, 2-18:1) → 0.747003 phosphatidylglycerol backbone + 0.254413 C16:1 chain + 0.282467 C18:1 chain  (cytoplasm)
   Note: pseudo-reaction part of the SLIMEr formalism (PR #112); units in mg/gDWh

141. cardiolipin (1-16:0, 2-16:1, 3-16:0, 4-16:1) [mitochondrial membrane] SLIME rxn
   cardiolipin (1-16:0, 2-16:1, 3-16:0, 4-16:1) → 1.35185 cardiolipin backbone + 0.512858 C16:0 chain + 0.508826 C16:1 chain  (cytoplasm)
   Note: pseudo-reaction part of the SLIMEr formalism (PR #112); units in mg/gDWh

142. cardiolipin (1-16:0, 2-16:1, 3-16:1, 4-16:1) [mitochondrial membrane] SLIME rxn
   cardiolipin (1-16:0, 2-16:1, 3-16:1, 4-16:1) → 1.34782 cardiolipin backbone + 0.256429 C16:0 chain + 0.763239 C16:1 chain  (cytoplasm)
   Note: pseudo-reaction part of the SLIMEr formalism (PR #112); units in mg/gDWh

143. cardiolipin (1-16:0, 2-16:1, 3-18:0, 4-16:1) [mitochondrial membrane] SLIME rxn
   cardiolipin (1-16:0, 2-16:1, 3-18:0, 4-16:1) → 1.37991 cardiolipin backbone + 0.256429 C16:0 chain + 0.508826 C16:1 chain + 0.284483 C18:0 chain  (cytoplasm)
   Note: pseudo-reaction part of the SLIMEr formalism (PR #112); units in mg/gDWh

144. cardiolipin (1-16:0, 2-16:1, 3-18:1, 4-16:1) [mitochondrial membrane] SLIME rxn
   cardiolipin (1-16:0, 2-16:1, 3-18:1, 4-16:1) → 1.37587 cardiolipin backbone + 0.256429 C16:0 chain + 0.508826 C16:1 chain + 0.282467 C18:1 chain  (cytoplasm)
   Note: pseudo-reaction part of the SLIMEr formalism (PR #112); units in mg/gDWh

145. cardiolipin (1-16:0, 2-16:1, 3-16:0, 4-18:1) [mitochondrial membrane] SLIME rxn
   cardiolipin (1-16:0, 2-16:1, 3-16:0, 4-18:1) → 1.37991 cardiolipin backbone + 0.512858 C16:0 chain + 0.254413 C16:1 chain + 0.282467 C18:1 chain  (cytoplasm)
   Note: pseudo-reaction part of the SLIMEr formalism (PR #112); units in mg/gDWh

146. cardiolipin (1-16:0, 2-16:1, 3-16:1, 4-18:1) [mitochondrial membrane] SLIME rxn
   cardiolipin (1-16:0, 2-16:1, 3-16:1, 4-18:1) → 1.37587 cardiolipin backbone + 0.256429 C16:0 chain + 0.508826 C16:1 chain + 0.282467 C18:1 chain  (cytoplasm)
   Note: pseudo-reaction part of the SLIMEr formalism (PR #112); units in mg/gDWh

147. cardiolipin (1-16:1, 2-16:1, 3-16:0, 4-16:1) [mitochondrial membrane] SLIME rxn
   cardiolipin (1-16:1, 2-16:1, 3-16:0, 4-16:1) → 1.34984 cardiolipin backbone + 0.256429 C16:0 chain + 0.763239 C16:1 chain  (cytoplasm)
   Note: pseudo-reaction part of the SLIMEr formalism (PR #112); units in mg/gDWh

148. cardiolipin (1-16:1, 2-16:1, 3-16:1, 4-16:1) [mitochondrial membrane] SLIME rxn
   cardiolipin (1-16:1, 2-16:1, 3-16:1, 4-16:1) → 1.3458 cardiolipin backbone + 1.01765 C16:1 chain  (cytoplasm)
   Note: pseudo-reaction part of the SLIMEr formalism (PR #112); units in mg/gDWh

149. cardiolipin (1-16:1, 2-16:1, 3-18:0, 4-16:1) [mitochondrial membrane] SLIME rxn
   cardiolipin (1-16:1, 2-16:1, 3-18:0, 4-16:1) → 1.37789 cardiolipin backbone + 0.763239 C16:1 chain + 0.284483 C18:0 chain  (cytoplasm)
   Note: pseudo-reaction part of the SLIMEr formalism (PR #112); units in mg/gDWh

150. cardiolipin (1-16:1, 2-16:1, 3-18:1, 4-16:1) [mitochondrial membrane] SLIME rxn
   cardiolipin (1-16:1, 2-16:1, 3-18:1, 4-16:1) → 1.37386 cardiolipin backbone + 0.763239 C16:1 chain + 0.282467 C18:1 chain  (cytoplasm)
   Note: pseudo-reaction part of the SLIMEr formalism (PR #112); units in mg/gDWh

151. cardiolipin (1-16:1, 2-16:1, 3-16:0, 4-18:1) [mitochondrial membrane] SLIME rxn
   cardiolipin (1-16:1, 2-16:1, 3-16:0, 4-18:1) → 1.37789 cardiolipin backbone + 0.256429 C16:0 chain + 0.508826 C16:1 chain + 0.282467 C18:1 chain  (cytoplasm)
   Note: pseudo-reaction part of the SLIMEr formalism (PR #112); units in mg/gDWh

152. cardiolipin (1-16:1, 2-16:1, 3-16:1, 4-18:1) [mitochondrial membrane] SLIME rxn
   cardiolipin (1-16:1, 2-16:1, 3-16:1, 4-18:1) → 1.37386 cardiolipin backbone + 0.763239 C16:1 chain + 0.282467 C18:1 chain  (cytoplasm)
   Note: pseudo-reaction part of the SLIMEr formalism (PR #112); units in mg/gDWh

153. cardiolipin (1-18:0, 2-16:1, 3-16:0, 4-16:1) [mitochondrial membrane] SLIME rxn
   cardiolipin (1-18:0, 2-16:1, 3-16:0, 4-16:1) → 1.37991 cardiolipin backbone + 0.256429 C16:0 chain + 0.508826 C16:1 chain + 0.284483 C18:0 chain  (cytoplasm)
   Note: pseudo-reaction part of the SLIMEr formalism (PR #112); units in mg/gDWh

154. cardiolipin (1-18:0, 2-16:1, 3-16:1, 4-16:1) [mitochondrial membrane] SLIME rxn
   cardiolipin (1-18:0, 2-16:1, 3-16:1, 4-16:1) → 1.37587 cardiolipin backbone + 0.763239 C16:1 chain + 0.284483 C18:0 chain  (cytoplasm)
   Note: pseudo-reaction part of the SLIMEr formalism (PR #112); units in mg/gDWh

155. cardiolipin (1-18:0, 2-16:1, 3-18:0, 4-16:1) [mitochondrial membrane] SLIME rxn
   cardiolipin (1-18:0, 2-16:1, 3-18:0, 4-16:1) → 1.40796 cardiolipin backbone + 0.508826 C16:1 chain + 0.568965 C18:0 chain  (cytoplasm)
   Note: pseudo-reaction part of the SLIMEr formalism (PR #112); units in mg/gDWh

156. cardiolipin (1-18:0, 2-16:1, 3-18:1, 4-16:1) [mitochondrial membrane] SLIME rxn
   cardiolipin (1-18:0, 2-16:1, 3-18:1, 4-16:1) → 1.40393 cardiolipin backbone + 0.508826 C16:1 chain + 0.284483 C18:0 chain + 0.282467 C18:1 chain  (cytoplasm)
   Note: pseudo-reaction part of the SLIMEr formalism (PR #112); units in mg/gDWh

157. cardiolipin (1-18:0, 2-16:1, 3-16:0, 4-18:1) [mitochondrial membrane] SLIME rxn
   cardiolipin (1-18:0, 2-16:1, 3-16:0, 4-18:1) → 1.40796 cardiolipin backbone + 0.256429 C16:0 chain + 0.254413 C16:1 chain + 0.284483 C18:0 chain + 0.282467 C18:1 chain  (cytoplasm)
   Note: pseudo-reaction part of the SLIMEr formalism (PR #112); units in mg/gDWh

158. cardiolipin (1-18:0, 2-16:1, 3-16:1, 4-18:1) [mitochondrial membrane] SLIME rxn
   cardiolipin (1-18:0, 2-16:1, 3-16:1, 4-18:1) → 1.40393 cardiolipin backbone + 0.508826 C16:1 chain + 0.284483 C18:0 chain + 0.282467 C18:1 chain  (cytoplasm)
   Note: pseudo-reaction part of the SLIMEr formalism (PR #112); units in mg/gDWh

159. cardiolipin (1-18:1, 2-16:1, 3-16:0, 4-16:1) [mitochondrial membrane] SLIME rxn
   cardiolipin (1-18:1, 2-16:1, 3-16:0, 4-16:1) → 1.37789 cardiolipin backbone + 0.256429 C16:0 chain + 0.508826 C16:1 chain + 0.282467 C18:1 chain  (cytoplasm)
   Note: pseudo-reaction part of the SLIMEr formalism (PR #112); units in mg/gDWh

160. cardiolipin (1-18:1, 2-16:1, 3-16:1, 4-16:1) [mitochondrial membrane] SLIME rxn
   cardiolipin (1-18:1, 2-16:1, 3-16:1, 4-16:1) → 1.37386 cardiolipin backbone + 0.763239 C16:1 chain + 0.282467 C18:1 chain  (cytoplasm)
   Note: pseudo-reaction part of the SLIMEr formalism (PR #112); units in mg/gDWh

161. cardiolipin (1-18:1, 2-16:1, 3-18:0, 4-16:1) [mitochondrial membrane] SLIME rxn
   cardiolipin (1-18:1, 2-16:1, 3-18:0, 4-16:1) → 1.40594 cardiolipin backbone + 0.508826 C16:1 chain + 0.284483 C18:0 chain + 0.282467 C18:1 chain  (cytoplasm)
   Note: pseudo-reaction part of the SLIMEr formalism (PR #112); units in mg/gDWh

162. cardiolipin (1-18:1, 2-16:1, 3-18:1, 4-16:1) [mitochondrial membrane] SLIME rxn
   cardiolipin (1-18:1, 2-16:1, 3-18:1, 4-16:1) → 1.40191 cardiolipin backbone + 0.508826 C16:1 chain + 0.564934 C18:1 chain  (cytoplasm)
   Note: pseudo-reaction part of the SLIMEr formalism (PR #112); units in mg/gDWh

163. cardiolipin (1-18:1, 2-16:1, 3-16:0, 4-18:1) [mitochondrial membrane] SLIME rxn
   cardiolipin (1-18:1, 2-16:1, 3-16:0, 4-18:1) → 1.40594 cardiolipin backbone + 0.256429 C16:0 chain + 0.254413 C16:1 chain + 0.564934 C18:1 chain  (cytoplasm)
   Note: pseudo-reaction part of the SLIMEr formalism (PR #112); units in mg/gDWh

164. cardiolipin (1-18:1, 2-16:1, 3-16:1, 4-18:1) [mitochondrial membrane] SLIME rxn
   cardiolipin (1-18:1, 2-16:1, 3-16:1, 4-18:1) → 1.40191 cardiolipin backbone + 0.508826 C16:1 chain + 0.564934 C18:1 chain  (cytoplasm)
   Note: pseudo-reaction part of the SLIMEr formalism (PR #112); units in mg/gDWh

165. cardiolipin (1-16:0, 2-18:1, 3-16:0, 4-16:1) [mitochondrial membrane] SLIME rxn
   cardiolipin (1-16:0, 2-18:1, 3-16:0, 4-16:1) → 1.37991 cardiolipin backbone + 0.512858 C16:0 chain + 0.254413 C16:1 chain + 0.282467 C18:1 chain  (cytoplasm)
   Note: pseudo-reaction part of the SLIMEr formalism (PR #112); units in mg/gDWh

166. cardiolipin (1-16:0, 2-18:1, 3-16:1, 4-16:1) [mitochondrial membrane] SLIME rxn
   cardiolipin (1-16:0, 2-18:1, 3-16:1, 4-16:1) → 1.37587 cardiolipin backbone + 0.256429 C16:0 chain + 0.508826 C16:1 chain + 0.282467 C18:1 chain  (cytoplasm)
   Note: pseudo-reaction part of the SLIMEr formalism (PR #112); units in mg/gDWh

167. cardiolipin (1-16:0, 2-18:1, 3-18:0, 4-16:1) [mitochondrial membrane] SLIME rxn
   cardiolipin (1-16:0, 2-18:1, 3-18:0, 4-16:1) → 1.40796 cardiolipin backbone + 0.256429 C16:0 chain + 0.254413 C16:1 chain + 0.284483 C18:0 chain + 0.282467 C18:1 chain  (cytoplasm)
   Note: pseudo-reaction part of the SLIMEr formalism (PR #112); units in mg/gDWh

168. cardiolipin (1-16:0, 2-18:1, 3-18:1, 4-16:1) [mitochondrial membrane] SLIME rxn
   cardiolipin (1-16:0, 2-18:1, 3-18:1, 4-16:1) → 1.40393 cardiolipin backbone + 0.256429 C16:0 chain + 0.254413 C16:1 chain + 0.564934 C18:1 chain  (cytoplasm)
   Note: pseudo-reaction part of the SLIMEr formalism (PR #112); units in mg/gDWh

169. cardiolipin (1-16:0, 2-18:1, 3-16:0, 4-18:1) [mitochondrial membrane] SLIME rxn
   cardiolipin (1-16:0, 2-18:1, 3-16:0, 4-18:1) → 1.40796 cardiolipin backbone + 0.512858 C16:0 chain + 0.564934 C18:1 chain  (cytoplasm)
   Note: pseudo-reaction part of the SLIMEr formalism (PR #112); units in mg/gDWh

170. cardiolipin (1-16:0, 2-18:1, 3-16:1, 4-18:1) [mitochondrial membrane] SLIME rxn
   cardiolipin (1-16:0, 2-18:1, 3-16:1, 4-18:1) → 1.40393 cardiolipin backbone + 0.256429 C16:0 chain + 0.254413 C16:1 chain + 0.564934 C18:1 chain  (cytoplasm)
   Note: pseudo-reaction part of the SLIMEr formalism (PR #112); units in mg/gDWh

171. cardiolipin (1-16:1, 2-18:1, 3-16:0, 4-16:1) [mitochondrial membrane] SLIME rxn
   cardiolipin (1-16:1, 2-18:1, 3-16:0, 4-16:1) → 1.37789 cardiolipin backbone + 0.256429 C16:0 chain + 0.508826 C16:1 chain + 0.282467 C18:1 chain  (cytoplasm)
   Note: pseudo-reaction part of the SLIMEr formalism (PR #112); units in mg/gDWh

172. cardiolipin (1-16:1, 2-18:1, 3-16:1, 4-16:1) [mitochondrial membrane] SLIME rxn
   cardiolipin (1-16:1, 2-18:1, 3-16:1, 4-16:1) → 1.37386 cardiolipin backbone + 0.763239 C16:1 chain + 0.282467 C18:1 chain  (cytoplasm)
   Note: pseudo-reaction part of the SLIMEr formalism (PR #112); units in mg/gDWh

173. cardiolipin (1-16:1, 2-18:1, 3-18:0, 4-16:1) [mitochondrial membrane] SLIME rxn
   cardiolipin (1-16:1, 2-18:1, 3-18:0, 4-16:1) → 1.40594 cardiolipin backbone + 0.508826 C16:1 chain + 0.284483 C18:0 chain + 0.282467 C18:1 chain  (cytoplasm)
   Note: pseudo-reaction part of the SLIMEr formalism (PR #112); units in mg/gDWh

174. cardiolipin (1-16:1, 2-18:1, 3-18:1, 4-16:1) [mitochondrial membrane] SLIME rxn
   cardiolipin (1-16:1, 2-18:1, 3-18:1, 4-16:1) → 1.40191 cardiolipin backbone + 0.508826 C16:1 chain + 0.564934 C18:1 chain  (cytoplasm)
   Note: pseudo-reaction part of the SLIMEr formalism (PR #112); units in mg/gDWh

175. cardiolipin (1-16:1, 2-18:1, 3-16:0, 4-18:1) [mitochondrial membrane] SLIME rxn
   cardiolipin (1-16:1, 2-18:1, 3-16:0, 4-18:1) → 1.40594 cardiolipin backbone + 0.256429 C16:0 chain + 0.254413 C16:1 chain + 0.564934 C18:1 chain  (cytoplasm)
   Note: pseudo-reaction part of the SLIMEr formalism (PR #112); units in mg/gDWh

176. cardiolipin (1-16:1, 2-18:1, 3-16:1, 4-18:1) [mitochondrial membrane] SLIME rxn
   cardiolipin (1-16:1, 2-18:1, 3-16:1, 4-18:1) → 1.40191 cardiolipin backbone + 0.508826 C16:1 chain + 0.564934 C18:1 chain  (cytoplasm)
   Note: pseudo-reaction part of the SLIMEr formalism (PR #112); units in mg/gDWh

177. cardiolipin (1-18:1, 2-18:1, 3-16:0, 4-16:1) [mitochondrial membrane] SLIME rxn
   cardiolipin (1-18:1, 2-18:1, 3-16:0, 4-16:1) → 1.40594 cardiolipin backbone + 0.256429 C16:0 chain + 0.254413 C16:1 chain + 0.564934 C18:1 chain  (cytoplasm)
   Note: pseudo-reaction part of the SLIMEr formalism (PR #112); units in mg/gDWh

178. cardiolipin (1-18:1, 2-18:1, 3-16:1, 4-16:1) [mitochondrial membrane] SLIME rxn
   cardiolipin (1-18:1, 2-18:1, 3-16:1, 4-16:1) → 1.40191 cardiolipin backbone + 0.508826 C16:1 chain + 0.564934 C18:1 chain  (cytoplasm)
   Note: pseudo-reaction part of the SLIMEr formalism (PR #112); units in mg/gDWh

179. cardiolipin (1-18:1, 2-18:1, 3-18:0, 4-16:1) [mitochondrial membrane] SLIME rxn
   cardiolipin (1-18:1, 2-18:1, 3-18:0, 4-16:1) → 1.434 cardiolipin backbone + 0.254413 C16:1 chain + 0.284483 C18:0 chain + 0.564934 C18:1 chain  (cytoplasm)
   Note: pseudo-reaction part of the SLIMEr formalism (PR #112); units in mg/gDWh

180. cardiolipin (1-18:1, 2-18:1, 3-18:1, 4-16:1) [mitochondrial membrane] SLIME rxn
   cardiolipin (1-18:1, 2-18:1, 3-18:1, 4-16:1) → 1.42997 cardiolipin backbone + 0.254413 C16:1 chain + 0.8474 C18:1 chain  (cytoplasm)
   Note: pseudo-reaction part of the SLIMEr formalism (PR #112); units in mg/gDWh

181. cardiolipin (1-18:1, 2-18:1, 3-16:0, 4-18:1) [mitochondrial membrane] SLIME rxn
   cardiolipin (1-18:1, 2-18:1, 3-16:0, 4-18:1) → 1.434 cardiolipin backbone + 0.256429 C16:0 chain + 0.8474 C18:1 chain  (cytoplasm)
   Note: pseudo-reaction part of the SLIMEr formalism (PR #112); units in mg/gDWh

182. cardiolipin (1-18:1, 2-18:1, 3-16:1, 4-18:1) [mitochondrial membrane] SLIME rxn
   cardiolipin (1-18:1, 2-18:1, 3-16:1, 4-18:1) → 1.42997 cardiolipin backbone + 0.254413 C16:1 chain + 0.8474 C18:1 chain  (cytoplasm)
   Note: pseudo-reaction part of the SLIMEr formalism (PR #112); units in mg/gDWh

183. cardiolipin (1-16:0, 2-16:1, 3-18:1, 4-18:1) [mitochondrial membrane] SLIME rxn
   cardiolipin (1-16:0, 2-16:1, 3-18:1, 4-18:1) → 1.40393 cardiolipin backbone + 0.256429 C16:0 chain + 0.254413 C16:1 chain + 0.564934 C18:1 chain  (cytoplasm)
   Note: pseudo-reaction part of the SLIMEr formalism (PR #112); units in mg/gDWh

184. cardiolipin (1-16:1, 2-16:1, 3-18:1, 4-18:1) [mitochondrial membrane] SLIME rxn
   cardiolipin (1-16:1, 2-16:1, 3-18:1, 4-18:1) → 1.40191 cardiolipin backbone + 0.508826 C16:1 chain + 0.564934 C18:1 chain  (cytoplasm)
   Note: pseudo-reaction part of the SLIMEr formalism (PR #112); units in mg/gDWh

185. cardiolipin (1-18:0, 2-16:1, 3-18:1, 4-18:1) [mitochondrial membrane] SLIME rxn
   cardiolipin (1-18:0, 2-16:1, 3-18:1, 4-18:1) → 1.43198 cardiolipin backbone + 0.254413 C16:1 chain + 0.284483 C18:0 chain + 0.564934 C18:1 chain  (cytoplasm)
   Note: pseudo-reaction part of the SLIMEr formalism (PR #112); units in mg/gDWh

186. cardiolipin (1-18:1, 2-16:1, 3-18:1, 4-18:1) [mitochondrial membrane] SLIME rxn
   cardiolipin (1-18:1, 2-16:1, 3-18:1, 4-18:1) → 1.42997 cardiolipin backbone + 0.254413 C16:1 chain + 0.8474 C18:1 chain  (cytoplasm)
   Note: pseudo-reaction part of the SLIMEr formalism (PR #112); units in mg/gDWh

187. cardiolipin (1-16:0, 2-18:1, 3-18:1, 4-18:1) [mitochondrial membrane] SLIME rxn
   cardiolipin (1-16:0, 2-18:1, 3-18:1, 4-18:1) → 1.43198 cardiolipin backbone + 0.256429 C16:0 chain + 0.8474 C18:1 chain  (cytoplasm)
   Note: pseudo-reaction part of the SLIMEr formalism (PR #112); units in mg/gDWh

188. cardiolipin (1-16:1, 2-18:1, 3-18:1, 4-18:1) [mitochondrial membrane] SLIME rxn
   cardiolipin (1-16:1, 2-18:1, 3-18:1, 4-18:1) → 1.42997 cardiolipin backbone + 0.254413 C16:1 chain + 0.8474 C18:1 chain  (cytoplasm)
   Note: pseudo-reaction part of the SLIMEr formalism (PR #112); units in mg/gDWh